AGORA2 Salmonella enterica subsp enterica serovar Agona str 21 H 10: Urea cycle
Organism: Salmonella enterica subsp enterica serovar Agona str 21 H 10
8 reactions and 20 genes.

- Acetyl-CoA + L-glutamate => N-acetyl-L-glutamate(2-) + CoA + H+ in the cytosol. N-acetylglutamate synthase (EC 2.3.1.1), encoded by 1265650.3.187_1.peg.
- N(2)-acetyl-L-ornithine + H2O <=> Acetate + Ornithine in the cytosol. Acetylornithine deacetylase, reversible (EC 3.5.1.14, 3.5.1.16), encoded by 1265650.3.1097.peg or 1265650.3.2916_10.peg or 1265650.3.784.peg.
- L-arginine + Glycine <=> guanidinoacetic acid + Ornithine in the cytosol. Glycine Amidinotransferase, Cytosolic (EC 2.1.4.1), encoded by SA21_RS12625 or SA21_RS26700 or SA21_RS22960 or WP_000130175.1.
- Carbamoyl phosphate + Ornithine <=> L-citrulline + H+ + phosphate in the cytosol. ornithine carbamoyltransferase (EC 2.1.3.3), encoded by 1265650.3.3946_21.peg or 1265650.3.3952_21.peg.
- H+ + Ornithine => CO2 + Putrescine in the cytosol. Ornithine Decarboxylase (EC 4.1.1.17), encoded by (WP_000839737.1 or SA21_RS08435 or SA21_RS15625 or WP_001292402.1) or (SA21_RS07950 or SA21_RS22245 or WP_000056587.1 or WP_000132306.1).
- S-Adenosylmethioninamine + Putrescine => 5-Methylthioadenosine + H+ + Spermidine in the cytosol. Spermidine Synthase (EC 2.5.1.16), encoded by SA21_RS25915.
- 2-acetamido-5-oxopentanoate + NADP+ + phosphate <=> N-acetyl-L-gamma-glutamyl phosphate(3-) + H+ + NADPH in the cytosol. N-acetyl-g-glutamyl-phosphate reductase (EC 1.2.1.38), encoded by 1265650.3.3586.peg.
- L-Glutamate 5-semialdehyde => 1-Pyrroline-5-carboxylate + H2O + H+ in the cytosol. L-Glutamate 5-Semialdehyde Dehydratase (Spontaneous), no gene assigned.

Genes: 1265650.3.187_1.peg, 1265650.3.1097.peg, 1265650.3.2916_10.peg, 1265650.3.784.peg, 1265650.3.3586.peg, SA21_RS12625, SA21_RS26700, SA21_RS22960, WP_000130175.1, 1265650.3.3946_21.peg, 1265650.3.3952_21.peg, WP_000839737.1, SA21_RS08435, SA21_RS15625, WP_001292402.1, SA21_RS07950, SA21_RS22245, WP_000056587.1, WP_000132306.1, SA21_RS25915